One subsystem of Model Exported from COBRA Toolbox (hongzhonglu/yeast_GEM_multi_omics_analysis), a genome-scale metabolic model of Saccharomyces cerevisiae S288C: 10 reactions and 2 genes.

reaction | equation | compartment | EC | gene rule | PMID
Methionine aminopeptidase 2 (MAP 2) (MetAP 2) (EC 3.4.11.18) (Peptidase M) | H2O + Met-Ala <=> L-methionine + L-alanine | cytoplasm | - | MAP2 [YBL091C] or MAP1 [YLR244C] | -
dipeptidase | H2O + Gly-Met => L-methionine + L-glycine | cytoplasm | - | - | -
dipeptidase | H2O + Ala-Asp => L-aspartate + L-alanine | cytoplasm | - | - | -
L-alanyl-gamma-L-glutamate peptidase | H2O + Ala-Glu => L-glutamate + L-alanine | cytoplasm | - | - | -
cytosol nonspecific dipeptidase | H2O + Ala-Gln => L-glutamine + L-alanine | cytoplasm | - | - | -
Cytosol non-specific dipeptidase | H2O + Ala-His => L-histidine + L-alanine | cytoplasm | - | - | -
Cytosol non-specific dipeptidase | H2O + Ala-Thr => L-alanine + L-threonine | cytoplasm | - | - | -
Cytosol non-specific dipeptidase | H2O + Gly-Asn => L-asparagine + L-glycine | cytoplasm | - | - | -
Cytosol non-specific dipeptidase | H2O + Gly-Gln => L-glutamine + L-glycine | cytoplasm | - | - | -
cytosol nonspecific dipeptidase | H2O + Gly-Glu => L-glutamate + L-glycine | cytoplasm | - | - | -

Subsystem: Dipeptidases